Lipopolysaccharide Biosynthesis / Recycling in Novosphingobium aromaticivorans DSM 12444
Subsystem of KBase model GCF_000013325.1, a genome-scale metabolic model of Novosphingobium aromaticivorans DSM 12444. It holds 10 reactions.
The model file names no subsystems; reactions are grouped by the subsystem or pathway that their identifiers have in BiGG, VMH, KEGG or MetaCyc, so a group may be only a fragment of its pathway.

- ATP + heptosyl-heptosyl-kdo2-lipidA -> ADP + 4 H+ + phospho-heptosyl-heptosyl-kdo2-lipidA in the cytosol. LPS heptose kinase I (LPS core synthesis), no gene assigned.
- ADP-L-glycero-D-manno-heptose + phospho-heptosyl-heptosyl-kdo2-lipidA -> ADP + heptosyl-phospho-heptosyl-heptosyl-kdo2-lipidA in the cytosol. heptosyltransferase III (LPS core synthesis), no gene assigned.
- ATP + heptosyl-phospho-heptosyl-heptosyl-kdo2-lipidA -> ADP + H+ + phospho-heptosyl-phospho-heptosyl-heptosyl-kdo2-lipidA in the cytosol. LPS heptose kinase II (LPS core synthesis), no gene assigned.
- CMP-KDO + phospho-heptosyl-phospho-heptosyl-heptosyl-kdo2-lipidA -> CMP + H+ + kdo-phospho-heptosyl-phospho-heptosyl-heptosyl-kdo2-lipidA in the cytosol. 3-deoxy-D-manno-octulosonic acid transferase III (LPS core biosynthesis), no gene assigned.
- 4 H+ + dTDP-rhamnose + kdo-phospho-heptosyl-phospho-heptosyl-heptosyl-kdo2-lipidA -> dTDP + inner core oligosaccharide lipid A in the cytosol. rhamnosyltransferase I (LPS core biosynthesis), no gene assigned.
- UDP-glucose + inner core oligosaccharide lipid A -> UDP + 4 H+ + glucosyl-inner core oligosaccharide lipid A in the cytosol. glucosyltransferase I (LPS core synthesis), no gene assigned.
- UDP-glucose + glucosyl-inner core oligosaccharide lipid A -> UDP + galactosyl-glucosyl-inner core oligosaccharide lipid A in the cytosol. galactosyltransferase I (LPS core synthesis), no gene assigned.
- UDP-glucose + galactosyl-glucosyl-inner core oligosaccharide lipid A -> UDP + glucosyl-galactosyl-glucosyl-inner core oligosaccharide lipid A in the cytosol. glucosyltransferase II (LPS core synthesis), no gene assigned.
- UDP-glucose + glucosyl-galactosyl-glucosyl-inner core oligosaccharide lipid A -> UDP + glucosyl-glucosyl-galactosyl-glucosyl-inner core oligosaccharide lipid A in the cytosol. glucosyltransferase III (LPS core synthesis), no gene assigned.
- ADP-L-glycero-D-manno-heptose + glucosyl-glucosyl-galactosyl-glucosyl-inner core oligosaccharide lipid A -> ADP + core oligosaccharide lipid A in the cytosol. heptosyltransferase IV (LPS core synthesis), no gene assigned.